AGORA2 Bacillus cereus AH676: Glycolysis/gluconeogenesis
Organism: Bacillus cereus AH676
36 reactions and 63 genes.

1. 6-phospho-beta-glucosidase, EC 3.2.1.86
   Water + Salicin 6-phosphate => 2-(Hydroxymethyl)phenol + D-Glucose 6-phosphate  (cytosol)
   Genes: WP_000145775.1 or BCERE0027_RS24395
   MetaNetX MNXR68225

2. alpha-D-Glucose 6-phosphate ketol-isomerase, EC 5.3.1.9
   D-Glucose 6-phosphate <=> beta-D-glucose 6-phosphate  (cytosol)
   Genes: BCERE0027_RS23255 or WP_000103654.1
   MetaNetX MNXR69084

3. beta-D-Glucose 6-phosphate ketol-isomerase, EC 5.3.1.9
   beta-D-glucose 6-phosphate <=> D-Fructose 6-phosphate  (cytosol)
   Genes: BCERE0027_RS23255 or WP_000103654.1
   MetaNetX MNXR82946

4. Phosphofructokinase, EC 2.7.1.11
   ATP + D-Fructose 6-phosphate => ADP + D-Fructose 1,6-bisphosphate + proton  (cytosol)
   Genes: 526991.3.2257_22.peg
   MetaNetX MNXR102507

5. Fructose-Bisphosphate Aldolase, EC 4.1.2.13
   D-Fructose 1,6-bisphosphate <=> Dihydroxyacetone phosphate + Glyceraldehyde 3-phosphate  (cytosol)
   Genes: 526991.3.2997_5.peg
   Rhea 14732; KEGG R01068; MetaNetX MNXR99459

6. Triose-Phosphate Isomerase, EC 5.3.1.1
   Dihydroxyacetone phosphate <=> Glyceraldehyde 3-phosphate  (cytosol)
   Genes: 526991.3.2608_45.peg
   KEGG R01015; MetaNetX MNXR104918

7. glyceraldehyde-3-phosphate dehydrogenase (NADP+) irreversible
   Glyceraldehyde 3-phosphate + Water + Nicotinamide adenine dinucleotide phosphate => 3-Phospho-D-glycerate + 2 proton + Nicotinamide adenine dinucleotide phosphate - reduced  (cytosol)
   Genes: BCERE0027_RS04225

8. Phosphoglycerate Kinase, EC 2.7.2.3
   3-Phospho-D-glycerate + ATP <=> 3-Phospho-D-glyceroyl phosphate + ADP  (cytosol)
   Genes: 526991.3.2607_30.peg
   Rhea 14804; KEGG R01512; MetaNetX MNXR102538

9. Diphosphoglyceromutase, EC 5.4.2.4
   3-Phospho-D-glyceroyl phosphate <=> 2,3-bisphosphonato-D-glycerate(5-) + proton  (cytosol)
   Genes: BCERE0027_RS19565
   MetaNetX MNXR97765

10. Glyceraldehyde-3-Phosphate Dehydrogenase, EC 1.2.1.12, 1.2.1.59
   Glyceraldehyde 3-phosphate + Nicotinamide adenine dinucleotide + hydrogenphosphate <=> 3-Phospho-D-glyceroyl phosphate + proton + Nicotinamide adenine dinucleotide - reduced  (cytosol)
   Rhea 10303; KEGG R01061; MetaNetX MNXR100040

11. D-Glyceraldehyde-3-phosphate:NADP+ oxidoreductase(phosphorylating), EC 1.2.1.13, 1.2.1.59
   Glyceraldehyde 3-phosphate + Nicotinamide adenine dinucleotide phosphate + hydrogenphosphate <=> 3-Phospho-D-glyceroyl phosphate + proton + Nicotinamide adenine dinucleotide phosphate - reduced  (cytosol)
   Genes: 526991.3.2273_15.peg or 526991.3.3703_12.peg
   MetaNetX MNXR50925

12. Phosphoglycerate Mutase, EC 5.4.2.1, 5.4.2.11, 5.4.2.12
   D-Glycerate 2-phosphate <=> 3-Phospho-D-glycerate  (cytosol)
   Genes: 526991.3.2609_34.peg or 526991.3.5712_33.peg
   Rhea 15904; KEGG R01518; MetaNetX MNXR102547

13. Fructose-Bisphosphatase, EC 3.1.3.11
   D-Fructose 1,6-bisphosphate + Water => D-Fructose 6-phosphate + hydrogenphosphate  (cytosol)
   Genes: 526991.3.2745_10.peg or 526991.3.2995_10.peg
   MetaNetX MNXR99465

14. Glucose-6-Phosphate Isomerase, EC 5.3.1.9
   D-Glucose 6-phosphate <=> D-Fructose 6-phosphate  (cytosol)
   Genes: 526991.3.2602_27.peg
   MetaNetX MNXR102535

15. Phosphoglucomutase, EC 5.4.2.2, 5.4.2.5, 5.4.2.8
   D-Glucose 1-phosphate <=> D-Glucose 6-phosphate  (cytosol)
   Genes: WP_001104221.1
   KEGG R08639; MetaNetX MNXR102548

16. Salicin 6 phosphate glucohydrolase, EC 3.2.1.86
   Water + Salicin 6-phosphate => 2-(Hydroxymethyl)phenol + beta-D-glucose 6-phosphate  (cytosol)
   Genes: (BCERE0027_RS24395 or WP_000145775.1) or (BCERE0027_RS24395 or WP_000145775.1)
   MetaNetX MNXR54928

17. Arbutin 6-phosphate glucohydrolase, EC 3.2.1.86
   Arbutin 6-phosphate + Water => D-Glucose 6-phosphate + Hydroquinone  (cytosol)
   Genes: WP_000145775.1 or BCERE0027_RS24395
   MetaNetX MNXR80352

18. Arbutin 6-phosphate glucohydrolase, EC 3.2.1.86
   Arbutin 6-phosphate + Water => beta-D-glucose 6-phosphate + Hydroquinone  (cytosol)
   Genes: (BCERE0027_RS24395 or WP_000145775.1) or (BCERE0027_RS24395 or WP_000145775.1)
   MetaNetX MNXR79708

19. alcohol dehydrogenase (ethanol), EC 1.1.1.1, 1.1.1.71
   Ethanol + Nicotinamide adenine dinucleotide <=> Acetaldehyde + proton + Nicotinamide adenine dinucleotide - reduced  (cytosol)
   Genes: (BCERE0027_RS10520 or BCERE0027_RS12130 or WP_000645267.1 or WP_000438848.1 or WP_001158674.1 or WP_000644511.1 or WP_000901734.1 or BCERE0027_RS20185) or (WP_000438848.1 or BCERE0027_RS12130 or WP_000645267.1 or WP_000644511.1 or WP_000901734.1 or WP_001158674.1 or BCERE0027_RS10520 or BCERE0027_RS20185)
   Rhea 25293; KEGG R00754; MetaNetX MNXR95725

20. Aldehyde Dehydrogenase (Acetaldehyde, NAD), EC 1.2.1.3, 1.2.1.5
   Acetaldehyde + Water + Nicotinamide adenine dinucleotide => Acetate + 2 proton + Nicotinamide adenine dinucleotide - reduced  (cytosol)
   Genes: WP_000716483.1 or BCERE0027_RS06210 or WP_000028371.1 or WP_000920973.1 or BCERE0027_RS16340
   Rhea 25297; KEGG R00710; MetaNetX MNXR95749

21. Acetyl Coenzyme A Synthetase, EC 6.2.1.1
   Acetate + ATP + Coenzyme A => Acetyl-CoA + AMP + Diphosphate  (cytosol)
   Genes: BCERE0027_RS21305
   Rhea 23179; KEGG R00235; MetaNetX MNXR95413

22. pyruvate dehydrogenase (dihydrolipoamide) reversible, EC 2.3.1.12
   S-Acetyldihydrolipoamide + Coenzyme A <=> Acetyl-CoA + dihydrolipoamide  (cytosol)
   Genes: BCERE0027_RS18390
   MetaNetX MNXR55828

23. pyruvate dehydrogenase (dihydrolipoamide dehydrogenase), EC 1.8.1.4
   dihydrolipoamide + Nicotinamide adenine dinucleotide => proton + lipoamide + Nicotinamide adenine dinucleotide - reduced  (cytosol)
   Genes: BCERE0027_RS19340 or BCERE0027_RS18395 or BCERE0027_RS12735
   MetaNetX MNXR55548

24. Thiamin diphosphate carboxylase
   Acetaldehyde + Thiamine diphosphate <=> Hydroxy ethyl Thiamin diphosphate  (cytosol)
   Genes: BCERE0027_RS11510 or BCERE0027_RS11510
   MetaNetX MNXR73687

25. aldehyde dehydrogenase D glyceraldehyde NAD
   D-Glyceraldehyde + Water + Nicotinamide adenine dinucleotide => D-glycerate + 2 proton + Nicotinamide adenine dinucleotide - reduced  (cytosol)
   Genes: BCERE0027_RS16340 or WP_000920973.1 or WP_000028371.1 or WP_000716483.1 or BCERE0027_RS06210

26. 6-phospho-beta-glucosidase, EC 3.2.1.86
   6-Phospho-beta-D-glucosyl-(1,4)-D-glucose + Water => D-Glucose 6-phosphate + D-glucose  (cytosol)
   Genes: (BCERE0027_RS24395 or WP_000145775.1) or (WP_000145775.1 or BCERE0027_RS24395)
   MetaNetX MNXR93692

27. aldose 1-epimerase (glucose), reversible, EC 5.1.3.3
   beta D-glucose <=> D-glucose  (cytosol)
   Genes: WP_000686362.1
   MetaNetX MNXR93728

28. Hexokinase (D-Glucose:ATP), EC 2.7.1.1, 2.7.1.2
   ATP + D-glucose => ADP + D-Glucose 6-phosphate + proton  (cytosol)
   Genes: BCERE0027_RS19585 or WP_000391704.1
   Rhea 17828; KEGG R00299; MetaNetX MNXR100612

29. Enolase, EC 4.2.1.11
   D-Glycerate 2-phosphate <=> Water + Phosphoenolpyruvate  (cytosol)
   Genes: 526991.3.2610_3.peg or 526991.3.3381_3.peg
   Rhea 10167; KEGG R00658; MetaNetX MNXR97932

30. Pyruvate Kinase, EC 2.7.1.40
   ADP + proton + Phosphoenolpyruvate => ATP + Pyruvate  (cytosol)
   Genes: 526991.3.2258_36.peg or 526991.3.782_36.peg
   Rhea 18160; KEGG R00200; MetaNetX MNXR103371

31. L-Lactate Dehydrogenase, EC 1.1.1.27
   L-lactate + Nicotinamide adenine dinucleotide <=> proton + Nicotinamide adenine dinucleotide - reduced + Pyruvate  (cytosol)
   Genes: (BCERE0027_RS22870 or BCERE0027_RS23820 or WP_000715339.1 or WP_000820649.1 or BCERE0027_RS09085 or WP_000715321.1) or (BCERE0027_RS22870 or BCERE0027_RS23820 or WP_000715339.1 or WP_000820649.1 or BCERE0027_RS09085 or WP_000715321.1)
   Rhea 23447; KEGG R00703; MetaNetX MNXR101040

32. fructose-1-phosphate kinase, EC 2.7.1.56
   ATP + D-Fructose 1-phosphate => ADP + D-Fructose 1,6-bisphosphate + proton  (cytosol)
   Genes: (BCERE0027_RS17060 or WP_000640859.1) and unknown gene
   MetaNetX MNXR2301

33. glucose-1-phosphate adenylyltransferase, EC 2.7.7.27
   ATP + D-Glucose 1-phosphate + proton => ADP alpha-D-glucoside(2-) + Diphosphate  (cytosol)
   Genes: BCERE0027_RS22895 and (WP_000504168.1 or BCERE0027_RS22890 or WP_000057619.1)
   MetaNetX MNXR33815

34. ATPD-glucose 6-phosphotransferase, EC 2.7.1.1
   ATP + beta D-glucose => ADP + beta-D-glucose 6-phosphate + proton  (cytosol)
   Genes: WP_000391704.1 or BCERE0027_RS19585
   MetaNetX MNXR5673

35. 3-Phospho-D-erythronate hydro-lyase
   3-Phospho-D-erythronate <=> Water + Phosphoenol-4-deoxy-3-tetrulosonate  (cytosol)
   Genes: WP_000403314.1 or BCERE0027_RS22975

36. Phosphofructokinase, EC 2.7.1.11
   ATP + D-Tagatose 6-phosphate => ADP + proton + D-Tagatose 1,6-biphosphate  (cytosol)
   Genes: ((BCERE0027_RS17060 or WP_000640859.1) and unknown gene) or BCERE0027_RS21625 or (BCERE0027_RS00050 or WP_000148218.1 or BCERE0027_RS00045) or WP_002084123.1
   MetaNetX MNXR4173

Genes: WP_000145775.1, BCERE0027_RS24395, BCERE0027_RS21305, BCERE0027_RS10520, BCERE0027_RS12130, WP_000645267.1, WP_000438848.1, WP_001158674.1, WP_000644511.1, WP_000901734.1, BCERE0027_RS20185, WP_000716483.1, BCERE0027_RS06210, WP_000028371.1, WP_000920973.1, BCERE0027_RS16340, BCERE0027_RS19565, BCERE0027_RS04225, 526991.3.2610_3.peg, 526991.3.3381_3.peg, 526991.3.2997_5.peg, 526991.3.2745_10.peg, 526991.3.2995_10.peg, BCERE0027_RS17060, WP_000640859.1, BCERE0027_RS23255, WP_000103654.1, WP_000686362.1, 526991.3.2273_15.peg, 526991.3.3703_12.peg, BCERE0027_RS22895, WP_000504168.1, BCERE0027_RS22890, WP_000057619.1, BCERE0027_RS19585, WP_000391704.1, BCERE0027_RS22870, BCERE0027_RS23820, WP_000715339.1, WP_000820649.1, BCERE0027_RS09085, WP_000715321.1, BCERE0027_RS18390, BCERE0027_RS19340, BCERE0027_RS18395, BCERE0027_RS12735, WP_000403314.1, BCERE0027_RS22975, 526991.3.2257_22.peg, BCERE0027_RS21625, BCERE0027_RS00050, WP_000148218.1, BCERE0027_RS00045, WP_002084123.1, 526991.3.2602_27.peg, 526991.3.2607_30.peg, 526991.3.2609_34.peg, 526991.3.5712_33.peg, WP_001104221.1, 526991.3.2258_36.peg, 526991.3.782_36.peg, BCERE0027_RS11510, 526991.3.2608_45.peg